One subsystem of L_lactis_NZ9000 (DriesClose/Validation-PaRMMoSaHN), a genome-scale metabolic model of an organism or community that the file does not name: 21 reactions and 5 genes.

- Pyruvate + NAD + CoA => CO2 + NADH + Acetyl-CoA in the cytosol. pyruvate:NAD+ 2-oxidoreductase (CoA-acetylating) (EC 1.8.1.4, 1.6.4.3), encoded by (KDHFCO_00395 and KDHFCO_00400) or KDHFCO_00385 or KDHFCO_00390 or KDHFCO_12095.
- NAD + Glycine + Tetrahydrofolate => CO2 + NADH + NH3 + 5-10-Methylenetetrahydrofolate in the cytosol. glycine synthase (EC 1.8.1.4, 1.6.4.3), encoded by KDHFCO_00385 or KDHFCO_12095.
- NAD + Dihydrolipoamide <=> H+ + NADH + Lipoamide in the cytosol. Dihydrolipoamide:NAD+ oxidoreductase (EC 1.8.1.4, 1.6.4.3), encoded by KDHFCO_00385 or KDHFCO_12095.
- H+ + 3-Methyl-2-oxobutanoate + Lipoamide => CO2 + S-(2-Methylpropionyl)-dihydrolipoamide in the cytosol. 3-methyl-2-oxobutanoate:[dihydrolipoyllysine-residue (2-methylpropanoyl)transferase] lipoyllysine 2-oxidoreductase (decarboxylating, acceptor-2-methylpropanoylating) (EC 1.2.4.4, 1.2.4.3), encoded by KDHFCO_00395 and KDHFCO_00400.
- Isobutyryl-CoA + Dihydrolipoamide <=> CoA + S-(2-Methylpropionyl)-dihydrolipoamide in the cytosol. 2-methylpropanoyl-CoA:enzyme N6-(dihydrolipoyl)lysine S-(2-methylpropanoyl)transferase (EC 2.3.1.168), encoded by KDHFCO_00390.
- Lipoamide + 2-Methyl-1-hydroxypropyl-TPP <=> TPP + S-(2-Methylpropionyl)-dihydrolipoamide in the cytosol. rxn07431 (EC 1.2.4.4, 1.2.4.3), encoded by KDHFCO_00395 and KDHFCO_00400.
- H+ + TPP + 3-Methyl-2-oxobutanoate => CO2 + 2-Methyl-1-hydroxypropyl-TPP in the cytosol. rxn07430 (EC 1.2.4.4, 1.2.4.3), encoded by KDHFCO_00395 and KDHFCO_00400.
- H+ + TPP + 4MOP => CO2 + 3-Methyl-1-hydroxybutyl-TPP in the cytosol. rxn07432 (EC 1.2.4.4, 1.2.4.3), encoded by KDHFCO_00395 and KDHFCO_00400.
- Lipoamide + 3-Methyl-1-hydroxybutyl-TPP <=> TPP + S-(3-Methylbutanoyl)-dihydrolipoamide-E in the cytosol. rxn07433 (EC 1.2.4.4, 1.2.4.3), encoded by KDHFCO_00395 and KDHFCO_00400.
- H+ + TPP + 3MOP => CO2 + 2-Methyl-1-hydroxybutyl-TPP in the cytosol. rxn07434 (EC 1.2.4.4, 1.2.4.3), encoded by KDHFCO_00395 and KDHFCO_00400.
- Lipoamide + 2-Methyl-1-hydroxybutyl-TPP <=> TPP + S-(2-Methylbutanoyl)-dihydrolipoamide-E in the cytosol. rxn07435 (EC 1.2.4.4, 1.2.4.3), encoded by KDHFCO_00395 and KDHFCO_00400.
- Dihydrolipoamide + 2-Methylbutyryl-CoA <=> CoA + S-(2-Methylbutanoyl)-dihydrolipoamide-E in the cytosol. (S)-2-methylbutanoyl-CoA:enzyme N6-(dihydrolipoyl)lysine S-(2-methylbutanoyl)transferase (EC 2.3.1.168), encoded by KDHFCO_00390.
- Isovaleryl-CoA + Dihydrolipoamide <=> CoA + S-(3-Methylbutanoyl)-dihydrolipoamide-E in the cytosol. 3-methylbutanoyl-CoA:enzyme N6-(dihydrolipoyl)lysine S-(3-methylbutanoyl)transferase (EC 2.3.1.168), encoded by KDHFCO_00390.
- H+ + 4MOP + Lipoamide => CO2 + S-(3-Methylbutanoyl)-dihydrolipoamide-E in the cytosol. 4-methyl-2-oxopentanoate:[dihydrolipoyllysine-residue (2-methylpropanoyl)transferase] lipoyllysine 2-oxidoreductase (decarboxylating, acceptor-2-methylpropanoylating) (EC 1.2.4.4, 1.2.4.3), encoded by KDHFCO_00395 and KDHFCO_00400.
- H+ + Lipoamide + 3MOP => CO2 + S-(2-Methylbutanoyl)-dihydrolipoamide-E in the cytosol. (S)-3-Methyl-2-oxopentanoate:[dihydrolipoyllysine-residue (2-methylpropanoyl)transferase] lipoyllysine 2-oxidoreductase (decarboxylating, acceptor-2-methylpropanoylating) (EC 1.2.4.4, 1.2.4.3), encoded by KDHFCO_00395 and KDHFCO_00400.
- H+ + NAD + CoA + 2-Oxoadipate => CO2 + NADH + Glutaryl-CoA in the cytosol. 2-oxoadipate dehydrogenase complex (EC 1.8.1.4, 1.6.4.3), encoded by KDHFCO_00385 or KDHFCO_00390 or KDHFCO_12095.
- Dihydrolipoamide + 2-Methylbutyryl-CoA <=> CoA + S-(2-Methylbutanoyl)-dihydrolipoamide in the cytosol. branched chain alpha-keto acid dehydrogenase E2 subunit (din3) (EC 2.3.1.168), encoded by KDHFCO_00390.
- Isovaleryl-CoA + Dihydrolipoamide <=> CoA + S-(3-Methylbutanoyl)-dihydrolipoamide in the cytosol. branched chain alpha-keto acid dehydrogenase E2 subunit (din3) (EC 2.3.1.168), encoded by KDHFCO_00390.
- NAD + Dihydrolipolprotein <=> H+ + NADH + Lipoylprotein in the cytosol. dihydrolipoylprotein:NAD+ oxidoreductase (EC 1.8.1.4, 1.6.4.3), encoded by KDHFCO_00385 or KDHFCO_12095.
- NAD + 2-Oxoglutarate + CoA => CO2 + NADH + Succinyl-CoA in the cytosol. 2-Oxoglutarate dehydrogenase complex (EC 1.8.1.4, 1.6.4.3), encoded by KDHFCO_00385 or KDHFCO_00390 or KDHFCO_12095.
- NAD + Dihydrolipoamide-E <=> H+ + NADH + Enzyme N6-(lipoyl)lysine in the cytosol. enzyme N6-(dihydrolipoyl)lysine:NAD+ oxidoreductase (EC 1.8.1.4, 1.6.4.3), encoded by KDHFCO_00385 or KDHFCO_12095.

Subsystem: 2-oxoisovalerate decarboxylation to isobutanoyl-CoA